997 (emmaatlls/git_repository): Lipopolysaccharide Biosynthesis / Recycling
Organism: an organism or community that the file does not name
10 reactions.
The model file names no subsystems; reactions are grouped by the subsystem or pathway that their identifiers have in BiGG, VMH, KEGG or MetaCyc, so a group may be only a fragment of its pathway.

1. 3-deoxy -D-manno-octulosonic -acid 8-phosphate synthase (KDOPS), EC 2.5.1.55
   D-Arabinose 5-phosphate + H2O + Phosphoenolpyruvate -> 3-Deoxy-D-manno-octulosonate 8-phosphate + Phosphate  (cytosol)
   Rhea 14053, 14054; KEGG R03254; MetaNetX MNXR141202

2. 3-deoxy-manno-octulosonate-8-phosphatase (KDOPP), EC 3.1.3.45
   H2O + 3-Deoxy-D-manno-octulosonate 8-phosphate -> 3-Deoxy-D-manno-2-octulosonate + Phosphate  (cytosol)
   Rhea 11500, 11501; MetaNetX MNXR141191

3. 3-deoxy-manno-octulosonate cytidylyltransferase (KDOCT2), EC 2.7.7.38
   CTP + 3-Deoxy-D-manno-2-octulosonate -> CMP-3-deoxy-D-manno-octulosonate + Diphosphate  (cytosol)
   Rhea 23448, 23449; MetaNetX MNXR100932

4. 3-deoxy-D-manno-octulosonic acid transferase (MOAT), EC 2.4.99.12
   CMP-3-deoxy-D-manno-octulosonate + 2,3,2'3'-Tetrakis(beta-hydroxymyristoyl)-D-glucosaminyl-1,6-beta-D-glucosamine 1,4'-bisphosphate -> CMP + H+ + KDO-lipid IV(A)  (cytosol)
   Rhea 28066, 28067; KEGG R04658; MetaNetX MNXR101683

5. 3-deoxy-D-manno-octulosonic acid transferase (MOAT2), EC 2.4.99.13
   CMP-3-deoxy-D-manno-octulosonate + KDO-lipid IV(A) -> CMP + H+ + KDO(2)-lipid IV(A)  (cytosol)
   Rhea 28062, 28063; KEGG R05074, R06285; MetaNetX MNXR101684

6. UDP-N-acetylglucosamine acyltransferase (UAGAAT), EC 2.3.1.129
   (R)-3-Hydroxytetradecanoyl-[acyl-carrier protein] + UDP-N-acetyl-D-glucosamine <-> Acyl carrier protein + UDP-3-O-(3-hydroxytetradecanoyl)-N-acetylglucosamine  (cytosol)
   KEGG R04567; MetaNetX MNXR105028

7. UDP-3-O-acetylglucosamine deacetylase (UHGADA), EC 3.5.1.108
   H2O + UDP-3-O-(3-hydroxytetradecanoyl)-N-acetylglucosamine -> Acetate + UDP-3-O-(3-hydroxytetradecanoyl)-D-glucosamine  (cytosol)
   Rhea 25209, 25210; KEGG R04587; MetaNetX MNXR105110

8. UDP-3-O-(3-hydroxymyristoyl)glucosamine acyltransferase (U23GAAT), EC 2.3.1.191
   (R)-3-Hydroxytetradecanoyl-[acyl-carrier protein] + UDP-3-O-(3-hydroxytetradecanoyl)-D-glucosamine -> Acyl carrier protein + H+ + UDP-2,3-bis(3-hydroxytetradecanoyl)glucosamine  (cytosol)
   KEGG R04550; MetaNetX MNXR105007

9. Lipid A disaccaride synthase (LPADSS), EC 2.4.1.182
   2,3-Bis(3-hydroxytetradecanoyl)-beta-D-glucosaminyl 1-phosphate + UDP-2,3-bis(3-hydroxytetradecanoyl)glucosamine -> H+ + Lipid A Disaccharide + UDP  (cytosol)
   Rhea 22668, 22669; KEGG R04606; MetaNetX MNXR101119

10. Tetraacyldisaccharide 4'kinase (TDSK), EC 2.7.1.130
   ATP + Lipid A Disaccharide -> ADP + H+ + 2,3,2'3'-Tetrakis(beta-hydroxymyristoyl)-D-glucosaminyl-1,6-beta-D-glucosamine 1,4'-bisphosphate  (cytosol)
   Rhea 20700, 20701; KEGG R04657; MetaNetX MNXR104762